ecModel_batch (SysBioChalmers/EnzymeConstrained_humanModels): Beta oxidation of di-unsaturated fatty acids (n-6) (peroxisomal)
Organism: Homo sapiens
30 reactions and 11 genes.

1. (arm) (arm_HMR_3301)
   linoleoyl-CoA + O2 → pmet_HMR_3301  (peroxisome)
   Genes: ACOX3 or ACOX1

2. (No1) (HMR_3301No1)
   12.8601 prot_O15254 [extracellular] + pmet_HMR_3301 [peroxisome] → H2O2 [peroxisome] + trans,cis,cis-2,9,12-octadecatrienoyl-CoA [peroxisome]
   Genes: ACOX3

3. (No1) (HMR_3302No1)
   H2O [peroxisome] + trans,cis,cis-2,9,12-octadecatrienoyl-CoA [peroxisome] + 1.5288e-07 prot_P40939 [extracellular] + 1.5288e-07 prot_Q08426 [extracellular] + 1.5288e-07 prot_O75521 [extracellular] + 1.5288e-07 prot_P42126 [extracellular] → (3S)-3-hydroxylinoleoyl-CoA [peroxisome]
   Genes: HADHA and EHHADH and ECI1 and ECI2

4. (No1) (HMR_3304No1)
   (3S)-3-hydroxylinoleoyl-CoA [peroxisome] + NAD+ [peroxisome] + 1.5288e-07 prot_Q08426 [extracellular] + 1.5288e-07 prot_P09110 [extracellular] + 1.5288e-07 prot_P51659 [extracellular] → 3-oxolinoleoyl-CoA [peroxisome] + H+ [peroxisome] + NADH [peroxisome]
   Genes: ACAA1 and EHHADH and HSD17B4

5. (No1) (HMR_3305No1)
   3-oxolinoleoyl-CoA [peroxisome] + CoA [peroxisome] + 1.8769e-05 prot_P09110 [extracellular] + 1.8769e-05 prot_Q9ULV0 [extracellular] → acetyl-CoA [peroxisome] + cis,cis-palmito-7,10-dienoyl-CoA [peroxisome]
   Genes: ACAA1 and MYO5B

6. (arm) (arm_HMR_3306)
   cis,cis-palmito-7,10-dienoyl-CoA + O2 → pmet_HMR_3306  (peroxisome)
   Genes: ACOX3 or ACOX1

7. (No1) (HMR_3306No1)
   12.8601 prot_O15254 [extracellular] + pmet_HMR_3306 [peroxisome] → H2O2 [peroxisome] + trans,cis,cis-2,7,10-hexadecatrienoyl-CoA [peroxisome]
   Genes: ACOX3

8. (No1) (HMR_3307No1)
   H2O [peroxisome] + trans,cis,cis-2,7,10-hexadecatrienoyl-CoA [peroxisome] + 1.5288e-07 prot_P40939 [extracellular] + 1.5288e-07 prot_Q08426 [extracellular] + 1.5288e-07 prot_O75521 [extracellular] + 1.5288e-07 prot_P42126 [extracellular] → (3S)-3-hydroxy-cis,cis-palmito-7,10-dienoyl-CoA [peroxisome]
   Genes: HADHA and EHHADH and ECI1 and ECI2

9. (No1) (HMR_3309No1)
   (3S)-3-hydroxy-cis,cis-palmito-7,10-dienoyl-CoA [peroxisome] + NAD+ [peroxisome] + 1.5288e-07 prot_Q08426 [extracellular] + 1.5288e-07 prot_P09110 [extracellular] + 1.5288e-07 prot_P51659 [extracellular] → 3-oxo-cis,cis-7,10-hexadecadienoyl-CoA [peroxisome] + H+ [peroxisome] + NADH [peroxisome]
   Genes: ACAA1 and EHHADH and HSD17B4

10. (No1) (HMR_3310No1)
   3-oxo-cis,cis-7,10-hexadecadienoyl-CoA [peroxisome] + CoA [peroxisome] + 1.8769e-05 prot_P09110 [extracellular] + 1.8769e-05 prot_Q9ULV0 [extracellular] → acetyl-CoA [peroxisome] + cis,cis-myristo-5,8-dienoyl-CoA [peroxisome]
   Genes: ACAA1 and MYO5B

11. (arm) (arm_HMR_3311)
   cis,cis-myristo-5,8-dienoyl-CoA + O2 → pmet_HMR_3311  (peroxisome)
   Genes: ACOX3 or ACOX1

12. (No1) (HMR_3311No1)
   12.8601 prot_O15254 [extracellular] + pmet_HMR_3311 [peroxisome] → H2O2 [peroxisome] + trans-2-cis,cis-5,8-tetradecatrienoyl-CoA [peroxisome]
   Genes: ACOX3

13. (No1) (HMR_3312No1)
   H2O [peroxisome] + trans-2-cis,cis-5,8-tetradecatrienoyl-CoA [peroxisome] + 1.5288e-07 prot_P40939 [extracellular] + 1.5288e-07 prot_Q08426 [extracellular] + 1.5288e-07 prot_O75521 [extracellular] + 1.5288e-07 prot_P42126 [extracellular] → 3(S)-hydroxy-(5Z,8Z)-tetradecadienoyl-CoA [peroxisome]
   Genes: HADHA and EHHADH and ECI1 and ECI2

14. (No1) (HMR_3314No1)
   3(S)-hydroxy-(5Z,8Z)-tetradecadienoyl-CoA [peroxisome] + NAD+ [peroxisome] + 1.5288e-07 prot_Q08426 [extracellular] + 1.5288e-07 prot_P09110 [extracellular] + 1.5288e-07 prot_P51659 [extracellular] → 3-oxo-cis,cis-5,8-tetradecadienoyl-CoA [peroxisome] + H+ [peroxisome] + NADH [peroxisome]
   Genes: ACAA1 and EHHADH and HSD17B4

15. (No1) (HMR_3315No1)
   3-oxo-cis,cis-5,8-tetradecadienoyl-CoA [peroxisome] + CoA [peroxisome] + 1.8769e-05 prot_P09110 [extracellular] + 1.8769e-05 prot_Q9ULV0 [extracellular] → acetyl-CoA [peroxisome] + cis,cis-3,6-dodecadienoyl-CoA [peroxisome]
   Genes: ACAA1 and MYO5B

16. (No1) (HMR_3316No1)
   cis,cis-3,6-dodecadienoyl-CoA [peroxisome] + 1.5288e-07 prot_P40939 [extracellular] + 1.5288e-07 prot_Q08426 [extracellular] + 1.5288e-07 prot_O75521 [extracellular] + 1.5288e-07 prot_P42126 [extracellular] → trans,cis-lauro-2,6-dienoyl-CoA [peroxisome]
   Genes: HADHA and EHHADH and ECI1 and ECI2

17. (No1) (HMR_3317No1)
   H2O [peroxisome] + trans,cis-lauro-2,6-dienoyl-CoA [peroxisome] + 1.5288e-07 prot_P40939 [extracellular] + 1.5288e-07 prot_Q08426 [extracellular] + 1.5288e-07 prot_O75521 [extracellular] + 1.5288e-07 prot_P42126 [extracellular] → (3S)-3-hydroxydodec-cis-6-enoyl-CoA [peroxisome]
   Genes: HADHA and EHHADH and ECI1 and ECI2

18. (No1) (HMR_3319No1)
   (3S)-3-hydroxydodec-cis-6-enoyl-CoA [peroxisome] + NAD+ [peroxisome] + 1.5288e-07 prot_Q08426 [extracellular] + 1.5288e-07 prot_P09110 [extracellular] + 1.5288e-07 prot_P51659 [extracellular] → 3-oxolaur-6-cis-enoyl-CoA [peroxisome] + H+ [peroxisome] + NADH [peroxisome]
   Genes: ACAA1 and EHHADH and HSD17B4

19. (No1) (HMR_3320No1)
   3-oxolaur-6-cis-enoyl-CoA [peroxisome] + CoA [peroxisome] + 1.8769e-05 prot_P09110 [extracellular] + 1.8769e-05 prot_Q9ULV0 [extracellular] → 4-cis-decenoyl-CoA [peroxisome] + acetyl-CoA [peroxisome]
   Genes: ACAA1 and MYO5B

20. (arm) (arm_HMR_3321)
   4-cis-decenoyl-CoA → pmet_HMR_3321  (peroxisome)
   Genes: ACOX3 or ACOX1

21. (No1) (HMR_3321No1)
   12.8601 prot_O15254 [extracellular] + pmet_HMR_3321 [peroxisome] → 2-trans-4-cis-decadienoyl-CoA [peroxisome] + 2 H+ [peroxisome]
   Genes: ACOX3

22. (arm) (arm_HMR_3322)
   2-trans-4-cis-decadienoyl-CoA + H+ + NADH → pmet_HMR_3322  (peroxisome)
   Genes: DECR1 or DECR2

23. (No1) (HMR_3322No1)
   6.4094e-05 prot_Q16698 [extracellular] + pmet_HMR_3322 [peroxisome] → NAD+ [peroxisome] + trans-3-decenoyl-CoA [peroxisome]
   Genes: DECR1

24. (reversible) (No1) (HMR_3323_REVNo1)
   trans-3-decenoyl-CoA [peroxisome] + 1.5288e-07 prot_P40939 [extracellular] + 1.5288e-07 prot_Q08426 [extracellular] + 1.5288e-07 prot_O75521 [extracellular] + 1.5288e-07 prot_P42126 [extracellular] → (2E)-decenoyl-CoA [peroxisome]
   Genes: HADHA and EHHADH and ECI1 and ECI2

25. (No1) (HMR_3323No1)
   (2E)-decenoyl-CoA [peroxisome] + 1.5288e-07 prot_P40939 [extracellular] + 1.5288e-07 prot_Q08426 [extracellular] + 1.5288e-07 prot_O75521 [extracellular] + 1.5288e-07 prot_P42126 [extracellular] → trans-3-decenoyl-CoA [peroxisome]
   Genes: HADHA and EHHADH and ECI1 and ECI2

26. (No2) (HMR_3322No2)
   6.4094e-05 prot_Q9NUI1 [extracellular] + pmet_HMR_3322 [peroxisome] → NAD+ [peroxisome] + trans-3-decenoyl-CoA [peroxisome]
   Genes: DECR2

27. (No2) (HMR_3321No2)
   12.8601 prot_Q15067 [extracellular] + pmet_HMR_3321 [peroxisome] → 2-trans-4-cis-decadienoyl-CoA [peroxisome] + 2 H+ [peroxisome]
   Genes: ACOX1

28. (No2) (HMR_3311No2)
   12.8601 prot_Q15067 [extracellular] + pmet_HMR_3311 [peroxisome] → H2O2 [peroxisome] + trans-2-cis,cis-5,8-tetradecatrienoyl-CoA [peroxisome]
   Genes: ACOX1

29. (No2) (HMR_3306No2)
   12.8601 prot_Q15067 [extracellular] + pmet_HMR_3306 [peroxisome] → H2O2 [peroxisome] + trans,cis,cis-2,7,10-hexadecatrienoyl-CoA [peroxisome]
   Genes: ACOX1

30. (No2) (HMR_3301No2)
   12.8601 prot_Q15067 [extracellular] + pmet_HMR_3301 [peroxisome] → H2O2 [peroxisome] + trans,cis,cis-2,9,12-octadecatrienoyl-CoA [peroxisome]
   Genes: ACOX1